D-Glutamine and D-glutamate metabolism in Vibrio cholerae serotype O1 (strain ATCC 39315 / El Tor Inaba N16961)
Subsystem of Path2Models BMID000000140885, a genome-scale metabolic model of Vibrio cholerae serotype O1 (strain ATCC 39315 / El Tor Inaba N16961). It holds 7 reactions and 11 genes.
The model assigns no subsystems; reactions are grouped by the KEGG pathway of their KEGG reaction, so a group may be only a fragment of its pathway. Arrows are two-way because the pipeline did not curate directions.

reaction | equation | compartment | EC | gene rule | PMID
L-Glutamine amidohydrolase | H2O + L-glutamine zwitterion ⇌ NH4(+) + L-glutamate | intracellular | 1.4.1.13, 1.4.7.1, 3.5.1.2, 3.5.1.38, 4.3.3.6, 6.3.5.4, 6.3.5.5 | VC0454 or VC2746 | -
L-glutamate:NAD+ oxidoreductase (deaminating) | H2O + NAD(+) + L-glutamate ⇌ H(+) + NADH(2-) + NH4(+) + 2-oxoglutarate | intracellular | 1.4.1.2, 1.4.1.3, 1.4.1.4 | VC1492 or VC2373 or VC2374 or VC2376 or VC2377 or VCA0513 | -
L-Glutamate:NADP+ oxidoreductase (deaminating) | H2O + NADP(+) + L-glutamate ⇌ H(+) + NH4(+) + 2-oxoglutarate + NADPH | intracellular | 1.4.1.13, 1.4.1.2, 1.4.1.3, 1.4.1.4 | VC1492 or VC2373 or VC2374 or VC2376 or VC2377 or VCA0513 | -
D-Glutamine amidohydrolase | NH4(+) + D-glutamate ⇌ D-glutamine + H2O | intracellular | 3.5.1.2, 3.5.1.35, 3.5.1.38 | VC0454 | -
glutamate racemase | L-glutamate ⇌ D-glutamate | intracellular | 5.1.1.3 | VC0158 | -
UDP-N-acetylmuramoyl-L-alanine:D-glutamate ligase(ADP-forming) | H(+) + ADP + phosphate + UDP-N-acetylmuramoyl-L-alanyl-D-glutamate(4-) ⇌ UDP-N-acetylmuramoyl-L-alaninate(3-) + ATP + D-glutamate | intracellular | 6.3.2.9 | VC2403 | -
UDP-N-acetylmuramate:L-alanine ligase (ADP-forming) | H(+) + UDP-N-acetylmuramoyl-L-alaninate(3-) + ADP + phosphate ⇌ ATP + L-alanine zwitterion + UDP-N-acetyl-alpha-D-muramate | intracellular | 6.3.2.8 | VC2400 | -